One subsystem of Lactobacillus rhamnosus strain Lrh20 (Tjmoutinho/Lactobacillus), a genome-scale metabolic model of Lacticaseibacillus rhamnosus: 3 reactions and 4 genes.
The model file names no subsystems; reactions are grouped by the subsystem or pathway that their identifiers have in BiGG, VMH, KEGG or MetaCyc, so a group may be only a fragment of its pathway.

1. ATP:acetate phosphotransferase, EC 2.7.2.1, 2.7.2.15
   ATP + Acetate ⇌ ADP + Acetylphosphate  (cytosol)
   Genes: 47715_._145_._peg_._205 or 47715_._145_._peg_._2303

2. acetyl-CoA:phosphate acetyltransferase, EC 2.3.1.8
   Phosphate + Acetyl-CoA ⇌ CoA + Acetylphosphate  (cytosol)
   Genes: 47715_._145_._peg_._1236

3. L-arginine:taurine amidinotransferase, EC 2.1.4.1
   L-Arginine + Taurine ⇌ Ornithine + Taurocyamine  (cytosol)
   Genes: 47715_._145_._peg_._482

Subsystem: Taurine and hypotaurine metabolism